A KEGG organism pathway
Organism: Nicotiana sylvestris (wood tobacco) (Eukaryotes > Plants > Eudicots > Nightshade family) (part 8 of 13)
Derived from the reference map by orthology, which does not show that the pathway is active here.

[Further reactions]
  Lactosylceramide <=> Globotriaosylceramide. UDP-D-galactose + Lactosylceramide <=> UDP + Globotriaosylceramide (R05960, EC 2.4.1.228). Catalysed by lactosylceramide 4-alpha-galactosyltransferase: 104235543, 104241090.
  UDP-glucuronate <=> UDP-D-galacturonate (R01385, EC 5.1.3.6). Catalysed by UDP-glucuronate 4-epimerase: 104219464, 104230748, 104230772, 104231882, 104232568, 104234960, 104237223, 104246106, 104247730.
  Hexadecanoic acid <=> Palmitoyl-CoA. ATP + Hexadecanoic acid + CoA <=> AMP + Palmitoyl-CoA + Diphosphate (R01280, EC 6.2.1.3). Catalysed by long-chain-fatty-acid---CoA ligase: 104213418, 104217183, 104218975, 104224714, 104229500, 104232318, 104234503, 104241251, 104246178, 104248464.
  Ubiquinone + NADH + H+ => Ubiquinol + NAD+. Ubiquinone + NADH + H+ + 4 H+ <=> Ubiquinol + NAD+ + 4 H+ (R11945, EC 7.1.1.2). Catalysed by NADH-ubiquinone oxidoreductase chain 1: nad1 (27214892); NADH-ubiquinone oxidoreductase chain 2: nad2 (27214829), nad2 (27214857), nad2 (27214864); NADH-ubiquinone oxidoreductase chain 3: nad3 (27214840), nad3 (27214872); NADH-ubiquinone oxidoreductase chain 4: nad4 (27214860); NADH-ubiquinone oxidoreductase chain 4L: nad4L (27214845); NADH-ubiquinone oxidoreductase chain 5: nad5 (27214838); NADH-ubiquinone oxidoreductase chain 6: nad6 (27214874); NADH dehydrogenase (ubiquinone) Fe-S protein 1: 104211220; NADH dehydrogenase (ubiquinone) Fe-S protein 2: nad7 (27214887); NADH dehydrogenase (ubiquinone) Fe-S protein 3: nad9 (27214881); NADH dehydrogenase (ubiquinone) Fe-S protein 7: 104232598, 104235826, 104238036; NADH dehydrogenase (ubiquinone) Fe-S protein 8: 104219946, 104225174; NADH dehydrogenase (ubiquinone) flavoprotein 1: 104220819, 104233502; NADH dehydrogenase (ubiquinone) flavoprotein 2: 104235390; NAD(P)H-quinone oxidoreductase subunit 1: ndhA (3735058); NAD(P)H-quinone oxidoreductase subunit 2: ndhB (3735059), ndhB (3735060); NAD(P)H-quinone oxidoreductase subunit 3: ndhC (3735061); NAD(P)H-quinone oxidoreductase subunit 4: ndhD (3735062); NAD(P)H-quinone oxidoreductase subunit 4L: ndhE (3735063); NAD(P)H-quinone oxidoreductase subunit 5: ndhF (3735064); NAD(P)H-quinone oxidoreductase subunit 6: ndhG (3735065); NAD(P)H-quinone oxidoreductase subunit H: ndhH (3735066); NAD(P)H-quinone oxidoreductase subunit I: ndhI (3735067); NAD(P)H-quinone oxidoreductase subunit J: ndhJ (3735068); NAD(P)H-quinone oxidoreductase subunit K: ndhK (3735069).
  Ubiquinone + Succinate <=> Ubiquinol + Fumarate (R13223, EC 1.3.5.1). Catalysed by succinate dehydrogenase (ubiquinone) flavoprotein subunit: 104241425; succinate dehydrogenase (ubiquinone) iron-sulfur subunit: 104211919, 104246486.
  D-Ribose 5-phosphate <=> 5-Phospho-alpha-D-ribose 1-diphosphate. ATP + D-Ribose 5-phosphate <=> AMP + 5-Phospho-alpha-D-ribose 1-diphosphate (R01049, EC 2.7.6.1). Catalysed by ribose-phosphate pyrophosphokinase: 104222219, 104230802, 104233852.
  (Glc)3 (GlcNAc)2 (Man)9 (PP-Dol)1 + Protein asparagine <=> Dolichyl diphosphate + (Glc)3 (GlcNAc)2 (Man)9 (Asn)1. Protein asparagine + G00008 <=> Dolichyl diphosphate + G00009 (R05976, EC 2.4.99.18). Catalysed by dolichyl-diphosphooligosaccharide---protein glycosyltransferase: 104225463, 104239233; dolichyl-diphosphooligosaccharide---protein glycosyltransferase subunit 1 (ribophorin I): 104211977, 104217971; dolichyl-diphosphooligosaccharide---protein glycosyltransferase subunit 2 (ribophorin II): 104216401, 104236922; dolichyl-diphosphooligosaccharide---protein glycosyltransferase subunit DAD1/OST2: 104221936; dolichyl-diphosphooligosaccharide---protein glycosyltransferase subunit DDOST/WBP1: 104213884, 104248945.
  ADP + Orthophosphate <=> ATP + H2O. ATP + H2O <=> ADP + Orthophosphate (R00086, EC 3.6.1.15, 3.6.1.5). Catalysed by apyrase: 104223629; nucleoside-triphosphatase: 104240840; apyrase: 104210731, 104221379, 104240806.
  Plastoquinol + Oxidized plastocyanin => Plastoquinone + Reduced plastocyanin. Plastoquinol + 2 Oxidized plastocyanin + 2 H+ <=> Plastoquinone + 2 Reduced plastocyanin + 4 H+ (R03817, EC 7.1.1.6). Catalysed by cytochrome b6-f complex iron-sulfur subunit: 104226732.
  Plastoquinone + H2O => Plastoquinol + Oxygen. 2 H2O + 2 Plastoquinone + 4 hn <=> Oxygen + 2 Plastoquinol (R09503, EC 1.10.3.9). Catalysed by photosystem II P680 reaction center D1 protein: psbA (3735101); photosystem II P680 reaction center D2 protein: psbD (3735104).
  Reduced plastocyanin + Oxidized ferredoxin => Oxidized plastocyanin + Reduced ferredoxin. Reduced plastocyanin + Oxidized ferredoxin + hn <=> Oxidized plastocyanin + Reduced ferredoxin (R09542, EC 1.97.1.12). Catalysed by photosystem I P700 chlorophyll a apoprotein A1: psaA (3735096); photosystem I P700 chlorophyll a apoprotein A2: psaB (3735097); photosystem I iron-sulfur center: psaC (3735098).
  D-Ribose 5-phosphate + D-Glyceraldehyde 3-phosphate + L-Glutamine <=> Pyridoxal phosphate. D-Ribose 5-phosphate + D-Glyceraldehyde 3-phosphate + L-Glutamine <=> Pyridoxal phosphate + L-Glutamate + 3 H2O + Orthophosphate (R10089, EC 4.3.3.6). Catalysed by pyridoxal 5'-phosphate synthase pdxS subunit: 104242733, 104246086; pyridoxal 5'-phosphate synthase pdxT subunit: 104216665.
  L-Lysine <=> N6-(L-1,3-Dicarboxypropyl)-L-lysine. N6-(L-1,3-Dicarboxypropyl)-L-lysine + NADP+ + H2O <=> L-Lysine + 2-Oxoglutarate + NADPH + H+ (R00716, EC 1.5.1.8). Catalysed by alpha-aminoadipic semialdehyde synthase: 104234932.
  N6-(L-1,3-Dicarboxypropyl)-L-lysine <=> L-2-Aminoadipate 6-semialdehyde. N6-(L-1,3-Dicarboxypropyl)-L-lysine + NAD+ + H2O <=> L-Glutamate + L-2-Aminoadipate 6-semialdehyde + NADH + H+ (R02313, EC 1.5.1.9). Catalysed by alpha-aminoadipic semialdehyde synthase: 104234932.
  L-2-Aminoadipate 6-semialdehyde <=> L-2-Aminoadipate. L-2-Aminoadipate 6-semialdehyde + NAD+ + H2O <=> L-2-Aminoadipate + NADH + H+ (R03102, EC 1.2.1.31). Catalysed by aldehyde dehydrogenase family 7 member A1: 104236891.
  L-2-Aminoadipate 6-semialdehyde <=> L-2-Aminoadipate. L-2-Aminoadipate 6-semialdehyde + NADP+ + H2O <=> L-2-Aminoadipate + NADPH + H+ (R03103, EC 1.2.1.31). Catalysed by aldehyde dehydrogenase family 7 member A1: 104236891.
  2-Oxoadipate <=> Glutaryl-CoA. 2-Oxoadipate + CoA + NAD+ <=> Glutaryl-CoA + CO2 + NADH + H+ (R01933, EC 1.2.1.-). Catalysed by dihydrolipoyl dehydrogenase: 104214154, 104223186, 104225038, 104240233, 104246152; 2-oxoglutarate dehydrogenase E2 component (dihydrolipoamide succinyltransferase): 104218123, 104248227.
  Malonyl-[acyl-carrier protein] + Hexadecanoyl-[acp] <=> 3-Oxostearoyl-[acp]. Hexadecanoyl-[acp] + Malonyl-[acyl-carrier protein] <=> 3-Oxostearoyl-[acp] + Acyl-carrier protein + CO2 (R07762, EC 2.3.1.179). Catalysed by 3-oxoacyl-[acyl-carrier-protein] synthase II: 104215046, 104218880, 104222201, 104233908, 104246986, 104248628.
  3-Oxostearoyl-[acp] <=> (3R)-3-Hydroxyoctadecanoyl-[acyl-carrier protein]. 3-Oxostearoyl-[acp] + NADPH + H+ <=> (3R)-3-Hydroxyoctadecanoyl-[acyl-carrier protein] + NADP+ (R07763, EC 1.1.1.100). Catalysed by 3-oxoacyl-[acyl-carrier protein] reductase: 104211558, 104222811, 104228153, 104239160, 104245239.
  (3R)-3-Hydroxyoctadecanoyl-[acyl-carrier protein] <=> (2E)-Octadecenoyl-[acp]. (3R)-3-Hydroxyoctadecanoyl-[acyl-carrier protein] <=> (2E)-Octadecenoyl-[acp] + H2O (R07764, EC 2.3.1.-, 4.2.1.-). Catalysed by 3-hydroxyacyl-[acyl-carrier-protein] dehydratase: 104211388, 104221519.
  (2E)-Octadecenoyl-[acp] <=> Octadecanoyl-[acyl-carrier protein]. (2E)-Octadecenoyl-[acp] + NADH + H+ <=> Octadecanoyl-[acyl-carrier protein] + NAD+ (R07765, EC 1.3.1.9). Catalysed by enoyl-[acyl-carrier protein] reductase I: 104218384, 104238749, 104248523.
  Octadecanoyl-[acyl-carrier protein] <=> Octadecanoic acid. Octadecanoyl-[acyl-carrier protein] + H2O <=> Acyl-carrier protein + Octadecanoic acid (R08163, EC 3.1.2.14). Catalysed by fatty acyl-ACP thioesterase A: 104217277, 104237854.
  Octanoyl-[acp] <=> Octanoic acid. Octanoyl-[acp] + H2O <=> Acyl-carrier protein + Octanoic acid (R08157, EC 3.1.2.21). Catalysed by fatty acyl-ACP thioesterase B: 104213511, 104235585.
  Decanoyl-[acp] <=> Decanoic acid. Decanoyl-[acp] + H2O <=> Acyl-carrier protein + Decanoic acid (R08158, EC 3.1.2.21). Catalysed by fatty acyl-ACP thioesterase B: 104213511, 104235585.
  Tetradecanoyl-[acp] <=> Tetradecanoic acid. Tetradecanoyl-[acp] + H2O <=> Acyl-carrier protein + Tetradecanoic acid (R08159, EC 3.1.2.14). Catalysed by fatty acyl-ACP thioesterase B: 104213511, 104235585.
  Hexadecanoyl-[acp] <=> Hexadecanoic acid. Hexadecanoyl-[acp] + H2O <=> Acyl-carrier protein + Hexadecanoic acid (R01706, EC 3.1.2.14). Catalysed by fatty acyl-ACP thioesterase B: 104213511, 104235585.
  Hexadecanoic acid <=> Palmitoyl-CoA. Palmitoyl-CoA + H2O <=> CoA + Hexadecanoic acid (R01274, EC 3.1.2.2, 3.1.2.22). Catalysed by acyl-coenzyme A thioesterase 1/2/4: 104243361; palmitoyl-protein thioesterase: 104219009, 104238022, 104243577, 138874433.
  Palmitoyl-CoA + Retinol <=> CoA + Retinyl palmitate (R02367, EC 2.3.1.76). Catalysed by diacylglycerol O-acyltransferase 1: 104222136, 104228678.
  Retinol <=> Retinal. Retinol + NAD+ <=> Retinal + NADH + H+ (R02124, EC 1.1.1.1). Catalysed by alcohol dehydrogenase: 104217203; S-(hydroxymethyl)glutathione dehydrogenase / alcohol dehydrogenase: 104214572, 104224500, 104232198, 104239734.
  Links beta-Carotene and Zeaxanthin. beta-Carotene + 4 Reduced ferredoxin + 2 H+ + 2 Oxygen <=> Zeaxanthin + 4 Oxidized ferredoxin + 2 H2O (R09747, EC 1.14.15.24). Catalysed by beta-carotene 3-hydroxylase: 104217920, 104229839.
  Links Retinol and Retinyl ester. Acyl-CoA + Retinol <=> CoA + Retinyl ester (R02366, EC 2.3.1.76). Catalysed by diacylglycerol O-acyltransferase 1: 104222136, 104228678.
  11-cis-Retinol <=> 11-cis-Retinyl palmitate. Palmitoyl-CoA + 11-cis-Retinol <=> CoA + 11-cis-Retinyl palmitate (R08381, EC 2.3.1.76). Catalysed by diacylglycerol O-acyltransferase 1: 104222136, 104228678.
  Retinol <=> Retinal. Retinol + NADP+ <=> Retinal + NADPH + H+ (R08379, EC 1.1.1.300, 1.1.1.-). Catalysed by dehydrogenase/reductase SDR family member 4: 104220534, 104232378.
  Hexadecanoic acid <=> 16-Hydroxypalmitate. Hexadecanoic acid + [Reduced NADPH---hemoprotein reductase] + Oxygen <=> 16-Hydroxypalmitate + [Oxidized NADPH---hemoprotein reductase] + H2O (R09451, EC 1.14.14.80, 1.14.-.-). Catalysed by fatty acid omega-hydroxylase: 104243690; long-chain fatty acid omega-monooxygenase: 104210908.
  CoA <=> Acyl-carrier protein. CoA + Apo-[acyl-carrier protein] <=> Adenosine 3',5'-bisphosphate + Acyl-carrier protein (R01625, EC 2.7.8.-). Catalysed by 4'-phosphopantetheinyl transferase: 104219553, 104238158, 104238715.
  Pantetheine 4'-phosphate <=> Dephospho-CoA. Dephospho-CoA + H2O <=> Pantetheine 4'-phosphate + AMP (R03036, EC 3.6.1.9). Catalysed by ectonucleotide pyrophosphatase/phosphodiesterase family member 1/3: 104233758.
  Hexadecanoyl-[acp] <=> Hexadecenoyl-[acyl-carrier protein]. Hexadecanoyl-[acp] + 2 Reduced ferredoxin + Oxygen + 2 H+ <=> Hexadecenoyl-[acyl-carrier protein] + 2 Oxidized ferredoxin + 2 H2O (R08161, EC 1.14.19.2). Catalysed by acyl-[acyl-carrier protein] desaturase: 104213530, 104218288, 104219039, 104231949, 104234321.
  Hexadecenoyl-[acyl-carrier protein] <=> (9Z)-Hexadecenoic acid. Hexadecenoyl-[acyl-carrier protein] + H2O <=> Acyl-carrier protein + (9Z)-Hexadecenoic acid (R08162, EC 3.1.2.14). Catalysed by fatty acyl-ACP thioesterase A: 104217277, 104237854.
  Acetyl-CoA <=> Malonyl-CoA. Malonyl-CoA <=> Acetyl-CoA + CO2 (R00233, EC 4.1.1.9). Catalysed by malonyl-CoA decarboxylase: 104235459.
  Malonyl-CoA <=> Very-long-chain 3-oxoacyl-CoA. Very-long-chain acyl-CoA + Malonyl-CoA <=> Very-long-chain 3-oxoacyl-CoA + CO2 + CoA (R10825, EC 2.3.1.199). Catalysed by 3-ketoacyl-CoA synthase: 104211507, 104212634, 104214086, 104218838, 104221967, 104226928, 104227013, 104227206, 104228367, 104228778, 104229229, 104229250, 104231081, 104231087, 104233049, 104234356, 104234699, 104238196, 104239459, 104240881, 104242382, 104247527, 104249735, 104249894.
  Acetoacetyl-CoA <=> (S)-3-Hydroxybutanoyl-CoA. (S)-3-Hydroxybutanoyl-CoA + NADP+ <=> Acetoacetyl-CoA + NADPH + H+ (R01976, EC 1.1.1.157). Catalysed by 3-hydroxybutyryl-CoA dehydrogenase: 104249790.
  beta-Sitosterol <=> Stigmasterol. beta-Sitosterol + NADPH + H+ + Oxygen <=> Stigmasterol + NADP+ + 2 H2O (R07489, EC 1.14.19.41). Catalysed by sterol 22-desaturase: 104234654.
  Episterol <=> 5,7,24(28)-Ergostatrienol. Episterol + 2 Ferrocytochrome b5 + Oxygen + 2 H+ <=> 5,7,24(28)-Ergostatrienol + 2 Ferricytochrome b5 + 2 H2O (R07505). Catalysed by Delta7-sterol 5-desaturase: 104230596, 104235251.
  24-Methylenecholesterol <=> 24-epi-Campesterol. 24-Methylenecholesterol + NADPH + H+ <=> 24-epi-Campesterol + NADP+ (R11096, EC 1.3.1.-). Catalysed by Delta24-sterol reductase: 104224267, 104225586, 104247240.
  24-epi-Campesterol <=> Brassicasterol. 24-epi-Campesterol + NADPH + H+ + Oxygen <=> Brassicasterol + NADP+ + 2 H2O (R11097, EC 1.14.19.41). Catalysed by sterol 22-desaturase: 104234654.
  Carnosine <=> beta-Alanyl-N(pi)-methyl-L-histidine. S-Adenosyl-L-methionine + Carnosine <=> S-Adenosyl-L-homocysteine + beta-Alanyl-N(pi)-methyl-L-histidine (R02144, EC 2.1.1.22). Catalysed by carnosine N-methyltransferase: 104214606.
  Methylmalonate <=> (R)-Methylmalonyl-CoA. Methylmalonate + CoA + ATP <=> (R)-Methylmalonyl-CoA + AMP + Diphosphate (R03383, EC 6.2.1.-). Catalysed by malonyl-CoA/methylmalonyl-CoA synthetase: 104234782, 104246019.
  Propanoyl-CoA <=> 2-Methylacetoacetyl-CoA. Propanoyl-CoA + Acetyl-CoA <=> CoA + 2-Methylacetoacetyl-CoA (R00927, EC 2.3.1.16). Catalysed by acetyl-CoA acyltransferase 1: 104232816, 104242888.
  Propanoyl-CoA <=> Enzyme N6-(S-propyldihydrolipoyl)lysine. Propanoyl-CoA + Enzyme N6-(dihydrolipoyl)lysine <=> CoA + Enzyme N6-(S-propyldihydrolipoyl)lysine (R10998, EC 2.3.1.168). Catalysed by 2-oxoisovalerate dehydrogenase E2 component (dihydrolipoyl transacylase): 104217437.
  L-Glutamate <=> L-Glutamine. L-Glutamine + H2O <=> L-Glutamate + Ammonia (R00256, EC 6.3.5.5). Catalysed by carbamoyl-phosphate synthase large subunit: 104211166; carbamoyl-phosphate synthase small subunit: 104240792.
  2-Oxoglutaramate <=> 2-Oxoglutarate. 2-Oxoglutaramate + H2O <=> 2-Oxoglutarate + Ammonia (R00269, EC 3.5.1.3). Catalysed by omega-amidase: 104211654, 104238482, 104242937.
  2-Oxoglutarate <=> L-Glutamate. 2 L-Glutamate + NAD+ <=> L-Glutamine + 2-Oxoglutarate + NADH + H+ (R00093, EC 1.4.1.14). Catalysed by glutamate synthase (NADH): 104244568.
  L-Glutamate <=> (S)-1-Pyrroline-5-carboxylate. (S)-1-Pyrroline-5-carboxylate + NAD+ + 2 H2O <=> L-Glutamate + NADH + H+ (R00707, EC 1.2.1.88). Catalysed by 1-pyrroline-5-carboxylate dehydrogenase: 104221295.
  2-Oxoglutarate <=> L-Glutamate. L-Glutamate + NAD+ + H2O <=> 2-Oxoglutarate + Ammonia + NADH + H+ (R00243, EC 1.4.1.3). Catalysed by glutamate dehydrogenase (NAD(P)+): 104210775, 104217259, 104218048, 104222367, 104246229.
  Glyoxylate <=> Glycolate. Glycolate + NADP+ <=> Glyoxylate + NADPH + H+ (R00465, EC 1.1.1.79). Catalysed by glyoxylate/hydroxypyruvate reductase: 104225942, 104229908, 104229909, 104245355; glyoxylate/succinic semialdehyde reductase: 104217511, 104239530.
  (4R)-4-Hydroxy-2-oxoglutarate <=> L-erythro-4-Hydroxyglutamate. L-erythro-4-Hydroxyglutamate + 2-Oxoglutarate <=> (4R)-4-Hydroxy-2-oxoglutarate + L-Glutamate (R05052, EC 2.6.1.1). Catalysed by aspartate aminotransferase, chloroplastic: 104237430; aspartate aminotransferase, cytoplasmic: 104214381, 104231374; aspartate aminotransferase, mitochondrial: 104225333, 104248685.
  L-erythro-4-Hydroxyglutamate <=> L-1-Pyrroline-3-hydroxy-5-carboxylate. L-1-Pyrroline-3-hydroxy-5-carboxylate + NAD+ + 2 H2O <=> L-erythro-4-Hydroxyglutamate + NADH + H+ (R04444, EC 1.2.1.88). Catalysed by 1-pyrroline-5-carboxylate dehydrogenase: 104221295.
  L-erythro-4-Hydroxyglutamate <=> L-1-Pyrroline-3-hydroxy-5-carboxylate. L-1-Pyrroline-3-hydroxy-5-carboxylate + NADP+ + 2 H2O <=> L-erythro-4-Hydroxyglutamate + NADPH + H+ (R04445, EC 1.2.1.88). Catalysed by 1-pyrroline-5-carboxylate dehydrogenase: 104221295.
  L-erythro-4-Hydroxyglutamate <=> L-4-Hydroxyglutamate semialdehyde. L-erythro-4-Hydroxyglutamate + NADH + H+ <=> L-4-Hydroxyglutamate semialdehyde + NAD+ + H2O (R05051, EC 1.2.1.88). Catalysed by 1-pyrroline-5-carboxylate dehydrogenase: 104221295.
  L-Serine + Glyoxylate <=> Glycine + Hydroxypyruvate. L-Serine + Pyruvate <=> Hydroxypyruvate + L-Alanine (R00585, EC 2.6.1.51). Catalysed by alanine-glyoxylate transaminase / serine-glyoxylate transaminase / serine-pyruvate transaminase: 104225772.
  Pyridoxine <=> Pyridoxine phosphate. ATP + Pyridoxine <=> ADP + Pyridoxine phosphate (R01909, EC 2.7.1.35). Catalysed by pyridoxine kinase: 104248284.
  Pyridoxine <=> Pyridoxine phosphate. Pyridoxine + Orthophosphate <=> Pyridoxine phosphate + H2O (R01911, EC 3.1.3.74). Catalysed by pyridoxal phosphate phosphatase PHOSPHO2: 104217419, 104229001, 104237536, 104246610.
  Glycine <=> L-Threonine. L-Threonine <=> Glycine + Acetaldehyde (R00751, EC 4.1.2.48). Catalysed by threonine aldolase: 104242157, 104244585.
  Hydrogen cyanide + L-Cysteine <=> 3-Cyano-L-alanine. L-Cysteine + Hydrogen cyanide <=> Hydrogen sulfide + 3-Cyano-L-alanine (R03524, EC 4.4.1.9). Catalysed by L-3-cyanoalanine synthase/ cysteine synthase: 104231967, 104243686.
  3-Cyano-L-alanine <=> L-Aspartate. 3-Cyano-L-alanine + 2 H2O <=> L-Aspartate + Ammonia (R00486, EC 3.5.5.4). Catalysed by beta-cyano-L-alanine hydratase/nitrilase: 104235794.
  Acetate <=> Acetyl adenylate. ATP + Acetate <=> Diphosphate + Acetyl adenylate (R00316, EC 6.2.1.1). Catalysed by acetyl-CoA synthetase: 104212678, 104216940, 104247783; acetate/butyrate---CoA ligase: 104238582, 104247004.
  Acetyl adenylate <=> Acetyl-CoA. Acetyl adenylate + CoA <=> AMP + Acetyl-CoA (R00236, EC 6.2.1.1). Catalysed by acetyl-CoA synthetase: 104212678, 104216940, 104247783; acetate/butyrate---CoA ligase: 104238582, 104247004.
  Acetaldehyde <=> Acetate. Acetaldehyde + NAD+ + H2O <=> Acetate + NADH + H+ (R00710, EC 1.2.1.3). Catalysed by aldehyde dehydrogenase (NAD+): 104212298, 104213866, 104214464, 104219448, 104230255, 104236370, 104237629; aldehyde dehydrogenase family 7 member A1: 104236891.
  (R)-Lactate <=> Methylglyoxal. (R)-Lactate <=> Methylglyoxal + H2O (R09796, EC 4.2.1.130). Catalysed by D-lactate dehydratase: 104230336.
  Pyruvate <=> (R)-Lactate. (R)-Lactate + 2 Ferricytochrome c <=> Pyruvate + 2 Ferrocytochrome c + 2 H+ (R00197, EC 1.1.2.4). Catalysed by D-lactate dehydrogenase (cytochrome): 104219467.
  Acetyl phosphate <=> Acetate. Acetyl phosphate + H2O <=> Acetate + Orthophosphate (R00317, EC 3.6.1.7). Catalysed by acylphosphatase: 104232142, 104232143.
  Pyruvate <=> Acetyl-CoA. Pyruvate + CoA + NAD+ <=> Acetyl-CoA + CO2 + NADH + H+ (R00209, EC 1.2.1.104). Catalysed by pyruvate dehydrogenase E1 component subunit alpha: 104215850, 104232648, 104240579, 104240753; pyruvate dehydrogenase E1 component subunit beta: 104211755, 104227541, 104229379, 104234378, 104249392; dihydrolipoyl dehydrogenase: 104214154, 104223186, 104225038, 104240233, 104246152; pyruvate dehydrogenase E2 component (dihydrolipoyllysine-residue acetyltransferase): 104222549, 104224582, 104229812, 104235087, 104239158, 104241914.
  Pyruvate <=> (S)-Lactate. (S)-Lactate + NAD+ <=> Pyruvate + NADH + H+ (R00703, EC 1.1.1.27). Catalysed by L-lactate dehydrogenase: 104226473, 104231866.
  Pyruvate <=> L-Cysteine. L-Cysteine + H2O <=> Hydrogen sulfide + Pyruvate + Ammonia (R00782, EC 4.4.1.13, 4.4.1.28). Catalysed by cysteine-S-conjugate beta-lyase: 104225853, 104248617; L-cysteine desulfhydrase: 104215557, 104216480.
  L-Cystine <=> Thiocysteine. L-Cystine + H2O <=> Pyruvate + Ammonia + Thiocysteine (R02408, EC 4.4.1.13). Catalysed by cysteine-S-conjugate beta-lyase: 104225853, 104248617.
  L-Cysteate <=> 3-Sulfopyruvate. L-Cysteate + 2-Oxoglutarate <=> 3-Sulfopyruvate + L-Glutamate (R02433, EC 2.6.1.1). Catalysed by aspartate aminotransferase, chloroplastic: 104237430; aspartate aminotransferase, cytoplasmic: 104214381, 104231374; aspartate aminotransferase, mitochondrial: 104225333, 104248685.
  Pyruvate <=> Mercaptopyruvate. Mercaptopyruvate + Thioredoxin <=> Hydrogen sulfide + Pyruvate + Thioredoxin disulfide (R03105, EC 2.8.1.2). Catalysed by thiosulfate/3-mercaptopyruvate sulfurtransferase: 104227336, 104238650.
  D-Cysteine <=> Pyruvate. D-Cysteine + H2O <=> Hydrogen sulfide + Ammonia + Pyruvate (R01874, EC 4.4.1.15). Catalysed by D-cysteine desulfhydrase: 104213612, 104227026.
  3-Sulfinylpyruvate <=> 3-Sulfino-L-alanine. 3-Sulfino-L-alanine + 2-Oxoglutarate <=> 3-Sulfinylpyruvate + L-Glutamate (R02619, EC 2.6.1.1). Catalysed by aspartate aminotransferase, chloroplastic: 104237430; aspartate aminotransferase, cytoplasmic: 104214381, 104231374; aspartate aminotransferase, mitochondrial: 104225333, 104248685.
  L-Cysteine + [Enzyme]-cysteine <=> [Enzyme]-S-sulfanylcysteine. [Enzyme]-cysteine + L-Cysteine <=> [Enzyme]-S-sulfanylcysteine + L-Alanine (R07460, EC 2.8.1.7). Catalysed by cysteine desulfurase: 104239622.
  3-Sulfino-L-alanine <=> Hypotaurine. 3-Sulfino-L-alanine <=> Hypotaurine + CO2 (R02466, EC 4.1.1.15). Catalysed by glutamate decarboxylase: 104213611, 104217976, 104227020, 104229813.
  Taurine <=> L-Cysteate. L-Cysteate <=> Taurine + CO2 (R01682, EC 4.1.1.15). Catalysed by glutamate decarboxylase: 104213611, 104217976, 104227020, 104229813.
  Hypotaurine <=> Taurine. Hypotaurine + NADPH + H+ + Oxygen <=> Taurine + NADP+ + H2O (R12959, EC 1.8.1.-). Catalysed by dimethylaniline monooxygenase (N-oxide forming) / hypotaurine monooxygenase: 104215978, 104219130, 104221836, 104233154, 104233830, 104243446, 104244927.
  Mercaptopyruvate <=> L-Cysteine. L-Cysteine + 2-Oxoglutarate <=> Mercaptopyruvate + Glutamate (R00896, EC 2.6.1.1). Catalysed by aspartate aminotransferase, chloroplastic: 104237430; aspartate aminotransferase, cytoplasmic: 104214381, 104231374; aspartate aminotransferase, mitochondrial: 104225333, 104248685.
  Phosphoenolpyruvate <=> Pyruvate. Nucleoside triphosphate + Pyruvate <=> NDP + Phosphoenolpyruvate (R02320, EC 2.7.1.40). Catalysed by pyruvate kinase: 104210658, 104216056, 104218836, 104225052, 104233810, 104235091, 104235209, 104236308, 104239800, 104241242, 104242594, 104242815.
  Oxaloacetate <=> L-Aspartate. L-Aspartate + H2O + Oxygen <=> Oxaloacetate + Ammonia + Hydrogen peroxide (R00357, EC 1.4.3.16). Catalysed by L-aspartate oxidase: 104210516, 104246547.
  Glyoxylate <=> Glycolate. Glycolate + NAD+ <=> Glyoxylate + NADH + H+ (R00717, EC 1.1.1.29). Catalysed by glycerate dehydrogenase: 104231464.
  2-Oxoglutarate <=> Succinyl-CoA. 2-Oxoglutarate + CoA + NAD+ <=> Succinyl-CoA + CO2 + NADH + H+ (R08549, EC 1.2.1.105). Catalysed by 2-oxoglutarate dehydrogenase E1 component: 104213194, 104244628; dihydrolipoyl dehydrogenase: 104214154, 104223186, 104225038, 104240233, 104246152; 2-oxoglutarate dehydrogenase E2 component (dihydrolipoamide succinyltransferase): 104218123, 104248227.
  trans,trans-Farnesyl diphosphate <=> Squalene. 2 trans,trans-Farnesyl diphosphate + NADPH + H+ <=> Squalene + 2 Diphosphate + NADP+ (R06223, EC 2.5.1.21). Catalysed by farnesyl-diphosphate farnesyltransferase: 104211830, 104212796, 104220676, 104248076.
  Lanosterol <=> 4,4-Dimethyl-5alpha-cholesta-8,14,24-trien-3beta-ol. Lanosterol + 6 Reduced ferredoxin + 6 H+ + 3 Oxygen <=> 4,4-Dimethyl-5alpha-cholesta-8,14,24-trien-3beta-ol + Formate + 6 Oxidized ferredoxin + 4 H2O (R12323, EC 1.14.15.36). Catalysed by sterol 14alpha-demethylase: 104231276.
  Zymosterol <=> 5alpha-Cholesta-7,24-dien-3beta-ol (R04804, EC 5.3.3.5). Catalysed by cholestenol Delta-isomerase: 104234035.
  Desmosterol <=> Cholesterol. Cholesterol + NADP+ <=> Desmosterol + H+ + NADPH (R01457, EC 1.3.1.72). Catalysed by Delta24-sterol reductase: 104224267, 104225586, 104247240.
  7-Dehydrodesmosterol <=> 7-Dehydrocholesterol. 7-Dehydrodesmosterol + NADPH + H+ <=> 7-Dehydrocholesterol + NADP+ (R07507, EC 1.3.1.72). Catalysed by Delta24-sterol reductase: 104224267, 104225586, 104247240.
  Lathosterol <=> 5alpha-Cholesta-7,24-dien-3beta-ol. Lathosterol + NADP+ <=> 5alpha-Cholesta-7,24-dien-3beta-ol + NADPH + H+ (R05703, EC 1.3.1.72). Catalysed by Delta24-sterol reductase: 104224267, 104225586, 104247240.
  2-Methylpropanoyl-CoA <=> 2-Methylprop-2-enoyl-CoA. 2-Methylpropanoyl-CoA + Acceptor <=> 2-Methylprop-2-enoyl-CoA + Reduced acceptor (R02661, EC 1.3.8.7). Catalysed by acyl-CoA dehydrogenase: 104213400.
  2-Methylprop-2-enoyl-CoA <=> (S)-3-Hydroxyisobutyryl-CoA. 2-Methylprop-2-enoyl-CoA + H2O <=> (S)-3-Hydroxyisobutyryl-CoA (R04224, EC 4.2.1.17). Catalysed by enoyl-CoA hydratase: 104216994.
  (S)-3-Hydroxyisobutyryl-CoA <=> (S)-3-Hydroxyisobutyrate. (S)-3-Hydroxyisobutyryl-CoA + H2O <=> CoA + (S)-3-Hydroxyisobutyrate (R05064, EC 3.1.2.4). Catalysed by 3-hydroxyisobutyryl-CoA hydrolase: 104210770, 104214193, 104215922, 104224080, 104234572, 104241158, 104241159, 104241580, 104243564, 104245917.
  (S)-3-Hydroxyisobutyrate <=> (S)-Methylmalonate semialdehyde. (S)-3-Hydroxyisobutyrate + NAD+ <=> (S)-Methylmalonate semialdehyde + NADH + H+ (R05066, EC 1.1.1.31). Catalysed by 3-hydroxyisobutyrate dehydrogenase: 104215683, 104233403; 3-hydroxyisobutyrate/3-hydroxypropionate dehydrogenase: 104211935.
  (S)-Methylmalonate semialdehyde <=> Propanoyl-CoA. (S)-Methylmalonate semialdehyde + CoA + NAD+ <=> Propanoyl-CoA + CO2 + NADH + H+ (R00935, EC 1.2.1.27). Catalysed by malonate-semialdehyde dehydrogenase (acetylating) / methylmalonate-semialdehyde dehydrogenase: 104230654.
  (S)-Methylmalonate semialdehyde <=> Methylmalonate. (S)-Methylmalonate semialdehyde + NAD+ + H2O <=> Methylmalonate + NADH + H+ (R03869, EC 1.2.1.3). Catalysed by aldehyde dehydrogenase (NAD+): 104212298, 104213866, 104214464, 104219448, 104230255, 104236370, 104237629; aldehyde dehydrogenase family 7 member A1: 104236891.
  2-Methylpropanoyl-CoA <=> [Dihydrolipoyllysine-residue (2-methylpropanoyl)transferase] S-(2-methylpropanoyl)dihydrolipoyllysine. 2-Methylpropanoyl-CoA + Enzyme N6-(dihydrolipoyl)lysine <=> CoA + [Dihydrolipoyllysine-residue (2-methylpropanoyl)transferase] S-(2-methylpropanoyl)dihydrolipoyllysine (R02662, EC 2.3.1.168). Catalysed by 2-oxoisovalerate dehydrogenase E2 component (dihydrolipoyl transacylase): 104217437.
  (6E)-8-Methylnon-6-enoyl-CoA + Vanillylamine <=> Capsaicin. (6E)-8-Methylnon-6-enoyl-CoA + Vanillylamine <=> Capsaicin + CoA (R12626, EC 2.3.2.35). Catalysed by capsaicin synthase: 138887227.
  (9Z,12Z,15Z)-Octadecatrienoic acid <=> Phosphatidylcholine. Phosphatidylcholine + H2O <=> 1-Acyl-sn-glycero-3-phosphocholine + (9Z,12Z,15Z)-Octadecatrienoic acid (R07859, EC 3.1.1.4). Catalysed by secretory phospholipase A2: 104249290; TAG lipase / steryl ester hydrolase / phospholipase A2 / LPA acyltransferase: 104219758, 104246754.
  Phosphatidylcholine <=> Phosphatidate. Phosphatidylcholine + H2O <=> Phosphatidate + Choline (R01310, EC 3.1.4.4). Catalysed by phospholipase D1/2: 104210789, 104211278, 104212742, 104213071, 104214588, 104217796, 104219474, 104222997, 104225888, 104226610, 104235034, 104235902, 104237781, 104243176, 104245910; phospholipase D3/4: 104227546.
  (9Z,12Z,15Z)-Octadecatrienoic acid <=> Phosphatidylcholine. Phosphatidylcholine + H2O <=> 2-Acyl-sn-glycero-3-phosphocholine + (9Z,12Z,15Z)-Octadecatrienoic acid (R07860, EC 3.1.1.32). Catalysed by phospholipase A1: 104219390, 104228519, 104237837; phospholipase A1: 104214410, 104230216.
  Phenylpyruvate <=> 2-Hydroxyphenylacetate. Phenylpyruvate + Oxygen <=> 2-Hydroxyphenylacetate + CO2 (R01372, EC 1.13.11.27). Catalysed by 4-hydroxyphenylpyruvate dioxygenase: 104220829.
  Phenylpyruvate <=> 2-Hydroxy-3-phenylpropenoate (R01378, EC 5.3.2.1). Catalysed by phenylpyruvate tautomerase: 104231564, 104236053, 104246674.
  2-Phenylacetamide <=> Phenylacetic acid. 2-Phenylacetamide + H2O <=> Phenylacetic acid + Ammonia (R02540, EC 3.5.1.4). Catalysed by amidase: 104222510, 104230544, 104245238, 104249984.
  3-Fumarylpyruvate <=> Fumarate + Pyruvate. 3-Fumarylpyruvate + H2O <=> Fumarate + Pyruvate (R01085, EC 3.7.1.5). Catalysed by acylpyruvate hydrolase: 104210296.
  L-Phenylalanine <=> Phenethylamine. L-Phenylalanine <=> Phenethylamine + CO2 (R00699, EC 4.1.1.28, 4.1.1.53). Catalysed by aromatic-L-amino-acid/L-tryptophan decarboxylase: 104213021, 104214713; phenylalanine decarboxylase: 104220279, 104224399, 104228428, 104237302.
  L-Tyrosine + 3,4-Dihydroxy-L-phenylalanine <=> Dopaquinone. 3,4-Dihydroxy-L-phenylalanine + L-Tyrosine + Oxygen <=> Dopaquinone + 3,4-Dihydroxy-L-phenylalanine + H2O (R02078, EC 1.10.3.1). Catalysed by polyphenol oxidase: 104218546, 104221979, 104223431, 104223432, 104231195, 104238423, 138880374.
  3-(4-Hydroxyphenyl)pyruvate <=> 2-Hydroxy-3-(4-hydroxyphenyl)propenoate (R03342, EC 5.3.2.1). Catalysed by phenylpyruvate tautomerase: 104231564, 104236053, 104246674.
  Mandelonitrile <=> Hydrogen cyanide. Mandelonitrile <=> Hydrogen cyanide + Benzaldehyde (R01767, EC 4.1.2.10). Catalysed by (R)-mandelonitrile lyase: 104246964.
  Mandelonitrile <=> Prunasin. Prunasin + H2O <=> Mandelonitrile + D-Glucose (R02558, EC 3.2.1.21). Catalysed by beta-glucosidase: 104214274, 104218293, 104220735, 104248378; beta-glucosidase: 104210048, 104213198, 104220368, 104234444, 104241098, 104244690, 104245763, 104247502, 104247519, 104249975; beta-glucosidase: 104210683, 104214365, 104219493, 104221258, 104222788, 104224179, 104240858, 104241549, 104245725, 104249253.

Name of this pathway: Metabolic pathways - Nicotiana sylvestris (wood tobacco)
KEGG pathway nsy01100
